Cardiolipin Biosynthesis CL(10:0/12:0/14:1(11Z)/26:1(11Z)) (SMP0002966, PW003764)

Organism: Saccharomyces cerevisiae
Category: Metabolite Pathway / Metabolic

Description:
The biosynthesis of cardiolipin (CL) begins in the endoplasmic reticulum. Glycerone phosphate interacts with an NADPH resulting in the release of NADP and glycerol 3-phosphate. Glycerol 3-phosphate reacts with glycerol-3-phosphate O-acyltransferase resulting in the release of 1-acyl-sn-glycerol 3-phosphate (lysophosphatidic acid or LysoPA). The resulting compound reacts with an acyl-CoA via lysophosphatidate acyltransferase, resulting in the release of a phosphatidic acid (PA or 1,2-diacyl-sn-glycerol 3-phosphate). Phosphatidic acid is transported to the mitochondrial outer membrane. Once in, it gets transported into the mitochondrial inner membrane. The phosphatidic acid reacts with cytidine triphosphate through a phosphatidate cytidyltransferase resulting in the release of a CDP-diacylglycerol (CDP-DG). The resulting compound reacts with a glycerol 3-phosphate through a CDP-diacylglycerol-glycerol-3-phosphate 3-phosphatidyltransferase resulting in the release of cytidine monophosphate and phosphatidylglycerophosphate (PGP). PGP reacts with phosphatidylglycerophosphatase GEP4 resulting in the release of phosphatidylglycerol (PG). PG reacts with a CDP-DG through a cardiolipin synthase resulting in the release of CL and cytidine monophosphate. Cardiolipin remodelling begins with the removal of an acyl chain to form 1-monolysocardiolipin (1-MLCL) via the lipase Cld1p. This is followed by the enzyme Taz1p transferring an acyl chain from a phospholipid (e.g. phosphatidylcholine) to reform cardiolipin.

Steps:
1. Hydrogen Ion + Glycerone phosphate + NADPH => NADP + Glycerol 3-phosphate
2. (2E)-Hexadecenoyl-CoA + Glycerol 3-phosphate => Coenzyme A + 1-palmitoylglycerol 3-phosphate; catalyst: Glycerol-3-phosphate O-acyltransferase (GPT2, SCT1)
3. Palmityl-CoA + 1-palmitoylglycerol 3-phosphate => Coenzyme A + PA(10:0/12:0); catalyst: oleoyl-CoA: lysophosphatidate acyltransferase (LOA1, ALE1, TGL4, SLC1, TGL5)
4. Transport: PA(10:0/12:0) [Endoplasmic Reticulum] => PA(10:0/12:0) [Mitochondrial Outer Membrane]; transporter: ERMES COMPLEX (MMM1, MDM12, MDM10, MDM34)
5. Transport: PA(10:0/12:0) [Mitochondrial Outer Membrane] => PA(10:0/12:0) [Inner Membrane]; transporter: Ups1/Mdm35p heterodimer (UPS1, MDM35)
6. PA(10:0/12:0) + Cytidine triphosphate + Hydrogen Ion => CDP-DG(10:0/12:0) + Pyrophosphate; catalyst: Phosphatidate cytidylyltransferase (CDS1, TAM41); EC 2.7.7.41
7. CDP-DG(10:0/12:0) + Glycerol 3-phosphate => Cytidine monophosphate + PGP(16:0/16:0) + Hydrogen Ion; catalyst: CDP-diacylglycerol--glycerol-3-phosphate 3-phosphatidyltransferase (PGS1); EC 2.7.8.5
8. Water + PGP(16:0/16:0) => PG(16:0/16:0) + Phosphate; catalyst: Phosphatidylglycerophosphatase GEP4, mitochondrial (GEP4); EC 3.1.3.27
9. PG(16:0/16:0) + CDP-DG(14:1(11Z)/26:1(11Z)) => Cytidine monophosphate + Hydrogen Ion + CL(10:0/12:0/14:1(11Z)/26:1(11Z)); catalyst: Cardiolipin synthase (CMP-forming) (CRD1); EC 2.7.8.41
10. CL(10:0/12:0/14:1(11Z)/26:1(11Z)) => CL(10:0/12:0/14:1(11Z)/26:1(11Z)) (the change is not specified)
11. CL(10:0/12:0/14:1(11Z)/26:1(11Z)) => 1-MLCL(0:0/16:0/16:0/16:0); catalyst: lipase Cldp1 (CENPK1137D_3078)
12. 1-MLCL(0:0/16:0/16:0/16:0) => 2-MLCL(16:0/16:0/16:0/0:0)
13. 2-MLCL(16:0/16:0/16:0/0:0) => 2-MLCL(16:0/16:0/16:0/0:0) (the change is not specified)
14. 2-MLCL(16:0/16:0/16:0/0:0) => CL(10:0/12:0/14:1(11Z)/26:1(11Z)); catalyst: transacylase Taz1p (CENPK1137D_1833)

Proteins:
Glycerol-3-phosphate O-acyltransferase 2 (GPT2, P36148); Glycerol-3-phosphate O-acyltransferase 1 (SCT1, P32784); acyl-CoA:lyso-phospholipid acyltransferase (ALE1, Q08548); Probable 1-acyl-sn-glycerol-3-phosphate acyltransferase (SLC1, P33333); Lipase 4 (TGL4, P36165); Lysophosphatidic acid:oleoyl-CoA acyltransferase 1 (LOA1, Q06508); Lipase 5 (TGL5, Q12043); CDP-diacylglycerol--glycerol-3-phosphate 3-phosphatidyltransferase (PGS1, P25578); Phosphatidate cytidylyltransferase, mitochondrial (TAM41, P53230); Phosphatidylglycerophosphatase GEP4, mitochondrial (GEP4, P38812); Protein UPS1, mitochondrial (UPS1, Q05776); Mitochondrial distribution and morphology protein 34 (MDM34, P53083); Phosphatidate cytidylyltransferase (CDS1, P38221); Mitochondrial distribution and morphology protein 35 (MDM35, O60200); Maintenance of mitochondrial morphology protein 1 (MMM1, P41800); Mitochondrial distribution and morphology protein 10 (MDM10, P18409); Mitochondrial distribution and morphology protein 12 (MDM12, Q92328); Cardiolipin synthase (CMP-forming) (CRD1, Q07560); lipase Cldp1 (CENPK1137D_3078, N1P9W4); transacylase Taz1p (CENPK1137D_1833, N1NWI7)

Metabolites:
(2E)-Hexadecenoyl-CoA; 1-MLCL(0:0/16:0/16:0/16:0); 1-palmitoylglycerol 3-phosphate; 2-MLCL(16:0/16:0/16:0/0:0); CDP-DG(10:0/12:0); CDP-DG(14:1(11Z)/26:1(11Z)); CL(10:0/12:0/14:1(11Z)/26:1(11Z)); Coenzyme A; Cytidine monophosphate; Cytidine triphosphate; Glycerol 3-phosphate; Glycerone phosphate; Hydrogen Ion; NADP; NADPH; PA(10:0/12:0); PG(16:0/16:0); PGP(16:0/16:0); Palmityl-CoA; Phosphate; Pyrophosphate; Water

References:
PMID 8196651, PMID 7961476, PMID 15210723, PMID 7476212, PMID 8789261, PMID 9169874, PMID 11544256, PMID 8196765, PMID 24374639, PMID 7608137, PMID 1332308, PMID 8972579, PMID 8203164